A KEGG organism pathway
Organism: Neisseria perflava (Prokaryotes > Bacteria > Betaproteobacteria > Neisseria)
The steps and any description are KEGG's general ones. This genome's genes are matched to them by orthology.

## Reaction sequence 1
1) ADP => dADP. dADP + Thioredoxin disulfide + H2O <=> Thioredoxin + ADP (R02017, EC 1.17.4.1). Catalysed by ribonucleoside-diphosphate reductase alpha chain: nrdA (LPB400_06890); ribonucleoside-diphosphate reductase beta chain: nrdB (LPB400_06880).
2) dADP <=> dATP. ATP + dADP <=> ADP + dATP (R01137, EC 2.7.4.6). Catalysed by nucleoside-diphosphate kinase: ndk (LPB400_07890).
3) New starting compound: GDP => dGDP. dGDP + Thioredoxin disulfide + H2O <=> GDP + Thioredoxin (R02019, EC 1.17.4.1). Catalysed by ribonucleoside-diphosphate reductase alpha chain: nrdA; ribonucleoside-diphosphate reductase beta chain: nrdB.
4) dGDP <=> dGTP. ATP + dGDP <=> ADP + dGTP (R01857, EC 2.7.4.6). Catalysed by nucleoside-diphosphate kinase: ndk.
5) New starting compound: CDP => dCDP. dCDP + Thioredoxin disulfide + H2O <=> Thioredoxin + CDP (R02024, EC 1.17.4.1). Catalysed by ribonucleoside-diphosphate reductase alpha chain: nrdA; ribonucleoside-diphosphate reductase beta chain: nrdB.
6) dCDP <=> dCTP. ATP + dCDP <=> ADP + dCTP (R02326, EC 2.7.4.6). Catalysed by nucleoside-diphosphate kinase: ndk.
7) New starting compound: UDP <=> dUDP. dUDP + Thioredoxin disulfide + H2O <=> Thioredoxin + UDP (R02018, EC 1.17.4.1). Catalysed by ribonucleoside-diphosphate reductase alpha chain: nrdA; ribonucleoside-diphosphate reductase beta chain: nrdB.
8) dUDP <=> dUTP. ATP + dUDP <=> ADP + dUTP (R02331, EC 2.7.4.6). Catalysed by nucleoside-diphosphate kinase: ndk.

## Reaction sequence 2
1) UDP <=> dUDP. Reaction R02018 (nrdA, nrdB), as in step 7 of reaction sequence 1.
2) dUDP <=> dUTP. Reaction R02331 (ndk), as in step 8 of reaction sequence 1.
3) dUTP => dUMP. dUTP + H2O <=> dUMP + Diphosphate (R02100, EC 3.6.1.23). Catalysed by dUTP diphosphatase: dut (LPB400_06740).
4) dUMP => dTMP. dUMP + 5,10-Methylenetetrahydrofolate <=> Dihydrofolate + dTMP (R02101, EC 2.1.1.45). Catalysed by thymidylate synthase: LPB400_04620.
5) dTMP => dTDP. ATP + dTMP <=> ADP + dTDP (R02094, EC 2.7.4.9). Catalysed by dTMP kinase: tmk (LPB400_08670).
6) dTDP <=> dTTP. ATP + dTDP <=> ADP + dTTP (R02093, EC 2.7.4.6). Catalysed by nucleoside-diphosphate kinase: ndk.

## Reaction sequence 3
1) IMP => Xanthosine 5'-phosphate. IMP + NAD+ + H2O <=> Xanthosine 5'-phosphate + NADH + H+ (R01130, EC 1.1.1.205). Catalysed by IMP dehydrogenase: guaB (LPB400_08125).
2) Xanthosine 5'-phosphate => GMP. ATP + Xanthosine 5'-phosphate + Ammonia <=> AMP + Diphosphate + GMP (R01230, EC 6.3.5.2). Catalysed by GMP synthase (glutamine-hydrolysing): guaA (LPB400_06750). Alternatively: ATP + Xanthosine 5'-phosphate + L-Glutamine + H2O <=> AMP + Diphosphate + GMP + L-Glutamate (R01231, EC 6.3.5.2). Catalysed by GMP synthase (glutamine-hydrolysing): guaA.
3) GMP <=> GDP. ATP + GMP <=> ADP + GDP (R00332, EC 2.7.4.8). Catalysed by guanylate kinase: gmk (LPB400_04540).
4) GDP <=> GTP. ATP + GDP <=> ADP + GTP (R00330, EC 2.7.4.6). Catalysed by nucleoside-diphosphate kinase: ndk.

## Reaction sequence 4
1) UMP <=> UDP. ATP + UMP <=> ADP + UDP (R00158, EC 2.7.4.22). Catalysed by uridylate kinase: pyrH (LPB400_00500).
2) UDP <=> UTP. ATP + UDP <=> ADP + UTP (R00156, EC 2.7.4.6). Catalysed by nucleoside-diphosphate kinase: ndk.
3) UTP => CTP. ATP + UTP + Ammonia <=> ADP + Orthophosphate + CTP (R00571, EC 6.3.4.2). Catalysed by CTP synthase: LPB400_04865. Alternatively: ATP + UTP + L-Glutamine + H2O <=> ADP + Orthophosphate + CTP + L-Glutamate (R00573, EC 6.3.4.2). Catalysed by CTP synthase: LPB400_04865.
4) CTP <=> CDP. ATP + CDP <=> ADP + CTP (R00570, EC 2.7.4.6). Catalysed by nucleoside-diphosphate kinase: ndk.

## Reaction sequence 5
1) IMP => N6-(1,2-Dicarboxyethyl)-AMP. GTP + IMP + L-Aspartate <=> GDP + Orthophosphate + N6-(1,2-Dicarboxyethyl)-AMP (R01135, EC 6.3.4.4). Catalysed by adenylosuccinate synthase: LPB400_06360.
2) N6-(1,2-Dicarboxyethyl)-AMP => AMP. N6-(1,2-Dicarboxyethyl)-AMP <=> Fumarate + AMP (R01083, EC 4.3.2.2). Catalysed by adenylosuccinate lyase: purB (LPB400_01870).
3) AMP <=> ADP. ATP + AMP <=> 2 ADP (R00127, EC 2.7.4.3). Catalysed by adenylate kinase: adk (LPB400_05350).
4) ADP <=> ATP. ATP + NDP <=> ADP + Nucleoside triphosphate (R00331, EC 2.7.4.6). Catalysed by nucleoside-diphosphate kinase: ndk.

## Reaction sequence 6 (genes listed for only part of it)
1) AMP => IMP. Reaction R00181. No gene is listed for this step.
2) IMP => Inosine. IMP + H2O <=> Inosine + Orthophosphate (R01126, EC 3.1.3.5). Catalysed by 5'/3'-nucleotidase: surE (LPB400_06585).
3) From the substrate of step 1: AMP => Adenosine. AMP + H2O <=> Adenosine + Orthophosphate (R00183, EC 3.1.3.5). Catalysed by 5'/3'-nucleotidase: surE.
4) Adenosine => Inosine. Adenosine + H2O <=> Inosine + Ammonia (R01560, EC 3.5.4.4). Catalysed by purine-nucleoside/S-methyl-5'-thioadenosine phosphorylase / adenosine deaminase: pgeF (LPB400_06340).
5) Inosine <=> Hypoxanthine. Inosine + Orthophosphate <=> Hypoxanthine + alpha-D-Ribose 1-phosphate (R01863, EC 2.4.2.1). Catalysed by purine-nucleoside/S-methyl-5'-thioadenosine phosphorylase / adenosine deaminase: pgeF.
6) Hypoxanthine => Xanthine. Reaction R01768 or R01769. No gene is listed for this step.
7) Xanthine => Urate. Reaction R02103 or R02107. No gene is listed for this step.

## Reaction sequence 7 (genes listed for only part of it)
1) GMP => Guanosine. GMP + H2O <=> Guanosine + Orthophosphate (R01227, EC 3.1.3.5). Catalysed by 5'/3'-nucleotidase: surE.
2) Guanosine <=> Guanine. Guanosine + Orthophosphate <=> Guanine + alpha-D-Ribose 1-phosphate (R02147, EC 2.4.2.1). Catalysed by purine-nucleoside/S-methyl-5'-thioadenosine phosphorylase / adenosine deaminase: pgeF.
3) Guanine => Xanthine. Reaction R01676. No gene is listed for this step.
4) Xanthine => Urate. Reaction R02103 or R02107. No gene is listed for this step.

## Further reactions
* Adenine <=> AMP. AMP + Diphosphate <=> Adenine + 5-Phospho-alpha-D-ribose 1-diphosphate (R00190, EC 2.4.2.7). Catalysed by adenine phosphoribosyltransferase: LPB400_04535.
* Adenine => Hypoxanthine. Adenine + H2O <=> Hypoxanthine + Ammonia (R01244, EC 3.5.4.2). Catalysed by adenine deaminase: LPB400_06520.
* Hypoxanthine => IMP. IMP + Diphosphate <=> Hypoxanthine + 5-Phospho-alpha-D-ribose 1-diphosphate (R01132, EC 2.4.2.8). Catalysed by hypoxanthine phosphoribosyltransferase: LPB400_02285.
* dGTP => Deoxyguanosine. dGTP + H2O <=> Deoxyguanosine + Triphosphate (R01856, EC 3.1.5.1). Catalysed by dGTPase: LPB400_10270.
* dGMP => Deoxyguanosine. dGMP + H2O <=> Deoxyguanosine + Orthophosphate (R01968, EC 3.1.3.5). Catalysed by 5'/3'-nucleotidase: surE.
* Guanine => GMP. GMP + Diphosphate <=> Guanine + 5-Phospho-alpha-D-ribose 1-diphosphate (R01229, EC 2.4.2.8). Catalysed by hypoxanthine phosphoribosyltransferase: LPB400_02285.
* dGMP <=> dGDP. ATP + dGMP <=> ADP + dGDP (R02090, EC 2.7.4.8). Catalysed by guanylate kinase: gmk.
* Uracil => UMP. UMP + Diphosphate <=> Uracil + 5-Phospho-alpha-D-ribose 1-diphosphate (R00966, EC 2.4.2.9). Catalysed by uracil phosphoribosyltransferase: upp (LPB400_05205).
* UMP => Uridine. UMP + H2O <=> Uridine + Orthophosphate (R00963, EC 3.1.3.5). Catalysed by 5'/3'-nucleotidase: surE.
* CMP => Cytidine. CMP + H2O <=> Cytidine + Orthophosphate (R00511, EC 3.1.3.5). Catalysed by 5'/3'-nucleotidase: surE.
* CMP <=> CDP. ATP + CMP <=> ADP + CDP (R00512, EC 2.7.4.25). Catalysed by CMP/dCMP kinase: cmk (LPB400_07870).
* dUMP => dUDP. ATP + dUMP <=> ADP + dUDP (R02098, EC 2.7.4.9). Catalysed by dTMP kinase: tmk.
* dUMP => Deoxyuridine. dUMP + H2O <=> Deoxyuridine + Orthophosphate (R02102, EC 3.1.3.5). Catalysed by 5'/3'-nucleotidase: surE.
* dCMP => Deoxycytidine. dCMP + H2O <=> Deoxycytidine + Orthophosphate (R01664, EC 3.1.3.5). Catalysed by 5'/3'-nucleotidase: surE.
* dCMP <=> dCDP. ATP + dCMP <=> ADP + dCDP (R01665, EC 2.7.4.25). Catalysed by CMP/dCMP kinase: cmk.
* dCTP => dUTP. dCTP + H2O <=> dUTP + Ammonia (R02325, EC 3.5.4.13). Catalysed by dCTP deaminase: dcd (LPB400_09030).
* dTMP => Thymidine. dTMP + H2O <=> Thymidine + Orthophosphate (R01569, EC 3.1.3.5). Catalysed by 5'/3'-nucleotidase: surE.
* dTTP => dTMP. dTTP + H2O <=> dTMP + Diphosphate (R11323, EC 3.6.1.-). Catalysed by nucleoside triphosphate pyrophosphatase: LPB400_05540, LPB400_08535.
* Adenosine <=> Adenine. Adenosine + Orthophosphate <=> Adenine + alpha-D-Ribose 1-phosphate (R01561, EC 2.4.2.1). Catalysed by purine-nucleoside/S-methyl-5'-thioadenosine phosphorylase / adenosine deaminase: pgeF.
* Xanthine => Xanthosine 5'-phosphate. Xanthosine 5'-phosphate + Diphosphate <=> Xanthine + 5-Phospho-alpha-D-ribose 1-diphosphate (R02142, EC 2.4.2.8). Catalysed by hypoxanthine phosphoribosyltransferase: LPB400_02285.
* Xanthosine 5'-phosphate => Xanthosine. Xanthosine 5'-phosphate + H2O <=> Xanthosine + Orthophosphate (R02719, EC 3.1.3.5). Catalysed by 5'/3'-nucleotidase: surE.
* ATP => dATP. ATP + Formate <=> dATP + CO2 + H2O (R11634, EC 1.1.98.6). Catalysed by ribonucleoside-triphosphate reductase (formate): nrdD (LPB400_07775).
* GTP => dGTP. GTP + Formate <=> dGTP + CO2 + H2O (R11633, EC 1.1.98.6). Catalysed by ribonucleoside-triphosphate reductase (formate): nrdD.
* UTP => UMP. UTP + H2O <=> UMP + Diphosphate (R00662, EC 3.6.1.-). Catalysed by nucleoside triphosphate pyrophosphatase: LPB400_05540, LPB400_08535.
* UTP => dUTP. UTP + Formate <=> dUTP + CO2 + H2O (R11635, EC 1.1.98.6). Catalysed by ribonucleoside-triphosphate reductase (formate): nrdD.
* CTP => CMP. CTP + H2O <=> CMP + Diphosphate (R00515, EC 3.6.1.-). Catalysed by nucleoside triphosphate pyrophosphatase: LPB400_05540, LPB400_08535.
* CTP => dCTP. CTP + Formate <=> dCTP + CO2 + H2O (R11636, EC 1.1.98.6). Catalysed by ribonucleoside-triphosphate reductase (formate): nrdD.
* XTP => Xanthosine 5'-phosphate. XTP + H2O <=> Xanthosine 5'-phosphate + Diphosphate (R02720, EC 3.6.1.66). Catalysed by XTP/dITP diphosphohydrolase: rdgB (LPB400_07810).
* dIDP <=> dITP. ATP + dIDP <=> ADP + dITP (R03530, EC 2.7.4.6). Catalysed by nucleoside-diphosphate kinase: ndk.
* dITP => 2'-Deoxyinosine 5'-phosphate. dITP + H2O <=> 2'-Deoxyinosine 5'-phosphate + Diphosphate (R03531, EC 3.6.1.66). Catalysed by XTP/dITP diphosphohydrolase: rdgB.
* 2'-Deoxyinosine 5'-phosphate => Deoxyinosine. 2'-Deoxyinosine 5'-phosphate + H2O <=> Deoxyinosine + Orthophosphate (R12958, EC 3.1.3.5). Catalysed by 5'/3'-nucleotidase: surE.
* IDP <=> ITP. ATP + IDP <=> ADP + ITP (R00722, EC 2.7.4.6). Catalysed by nucleoside-diphosphate kinase: ndk.
* dAMP <=> dADP. ATP + dAMP <=> ADP + dADP (R01547, EC 2.7.4.3). Catalysed by adenylate kinase: adk.
* dAMP => Deoxyadenosine. dAMP + H2O <=> Deoxyadenosine + Orthophosphate (R02088, EC 3.1.3.5). Catalysed by 5'/3'-nucleotidase: surE.

The pathway described above: Nucleotide metabolism - Neisseria perflava
KEGG pathway npf01232
Class: Pathway map

## Modules complete in this genome
* Adenine ribonucleotide biosynthesis, IMP => ADP,ATP (M00049)
* Guanine ribonucleotide biosynthesis, IMP => GDP,GTP (M00050)
* Pyrimidine ribonucleotide biosynthesis, UMP => UDP/UTP,CDP/CTP (M00052)
* Deoxyribonucleotide biosynthesis, ADP/GDP/CDP/UDP => dATP/dGTP/dCTP/dUTP (M00053)
* Pyrimidine deoxyribonucleotide biosynthesis, UDP => dTTP (M00938)
